Exchange and demand reactions in Limosilactobacillus reuteri
Subsystem of Lreu_0531 (Lactobacillus_reuteri_MM41A_GEM), a genome-scale metabolic model of Limosilactobacillus reuteri. It holds 148 reactions.

Boundary reactions, extracellular space, both ways: (R)-Propane-1,2-diol; D-Glucose; H2O; 1,3-Propanediol; H+; 2-Phosphoglycolate; L-Leucine; 3 Hydroxyphenylacetic acid; 4-Aminobenzoate; L-Alanine; Chloride; L-alanine-D-glutamate-meso-2,6-diaminoheptanedioate-D-alanine; Dextrin; L Arabinitol; Acetaldehyde; N-Acetyl-D-glucosamine; Choline; Phosphate; Riboflavin; R Acetoin; Ammonium; 2-Oxoglutarate; D-Alanyl-D-alanine; D-Alanine; Glycine; L-Serine; L-Threonine; L-Arginine; Allantoin; Maltotriose; N-Acetyl-D-glucosamine(anhydrous)N-Acetylmuramic acid; D Arabinose; Fe3+; L-Lysine; Ornithine; L-Aspartate; L-Phenylalanine; Potassium; L-Proline; Beta-Alanine; Cellobiose; Butyrate (n-C4:0); Calcium; Catechol; Cellulose (n=6 repeating units); Chorismate; Magnesium; Mn2+; Co2+; Zinc; Succinate; Oxalate; CO2; Coenzyme A; Cu2+; O2; L-Glutamate; Cytidine; Diacetyl; Deoxycytidine; D-Serine; D-Galacturonate; Ethanolamine; Fe2+; D-Fructose; D-Fructuronate; D-Galactose; Beta D-Galactose; D-Glucosamine; D-Gluconate; D Gluconate; D-Glucuronate; Glycine betaine; Glycolate; Glycerol; Guanine; Hydrogen sulfide; L-Histidine; Hypoxanthine; Hexanoate (n-C6:0); Indole 3 acetaldehyde; L-Isoleucine; Lactose; L-Lactate; Maltohexaose; Maltopentaose; Maltotetraose; D-Mannose 1-phosphate; D-Mannose; Two linked disacharide pentapeptide murein units (uncrosslinked, middle of chain); Two disacharide linked murein units, pentapeptide crosslinked tetrapeptide (A2pm->D-ala) (middle of chain); Two disacharide linked murein units, pentapeptide corsslinked tripeptide (A2pm->A2pm) (middle of chain); Three linked disacharide pentapeptide murein units (uncrosslinked, middle of chain); Three disacharide linked murein units (pentapeptide crosslinked tetrapeptide (A2pm->D-ala) tetrapeptide corsslinked tetrapeptide (A2pm->D-ala)) (middle of chain); L-Methionine; L Methionine S oxide; L methionine R oxide; S-Methyl-L-methionine; Molybdate; Undecaprenyl-diphospho-N-acetylmuramoyl-(N-acetylglucosamine)-L-ala-D-glu-meso-2,6-diaminopimeloyl-D-ala-D-ala; Undecaprenyl diphosphate; Methanesulfonate; Nitrous oxide; Nicotinamide; UMP; Nitrate; Uridine; Phenylacetic acid; (R)-Pantothenate; O-Phospho-L-serine; Putrescine; Sulfate; Urate; L-Tryptophan; L-Tyrosine; L-Valine; Raffinose; Spermidine; D-Ribose; D-Sorbitol; Shikimate; Sulfur; Sucrose; Tetrathionate; Thiamin; Thymine; Tmp; Trehalose; Thiosulfate; Uracil; Xanthine; Xanthosine; D-Xylose.
Boundary reactions, default, both ways: L-Arabinose; L-Malate; L-Glutamine; Maltose; Cytosine; Deoxyribose; Melibiose; D-Mannitol; Nitrite; Thymidine.
Boundary reactions, cytosol, leaves the system: 5'-deoxyribose; Bis-molybdopterin guanine dinucleotide; Lipoate (protein bound); (2R,4S)-2-methyl-2,3,3,4-tetrahydroxytetrahydrofuran; Siroheme.